# Cardiolipin Biosynthesis CL(10:0/13:0/i-19:0/23:0) (SMP0599247)

Organism: Rattus norvegicus
Category: Metabolite Pathway / Metabolic
Propagated by homology from SMP0177386

## Description
Cardiolipin (CL) is an important component of the inner mitochondrial membrane where it constitutes about 20% of the total lipid composition. It is essential for the optimal function of numerous enzymes that are involved in mitochondrial energy metabolism (Wikipedia). Cardiolipin biosynthesis occurs mainly in the mitochondria, but there also exists an alternative synthesis route for CDP-diacylglycerol that takes place in the endoplasmic reticulum. This second route may supplement this pathway. All membrane-localized enzymes are coloured dark green in the image. First, dihydroxyacetone phosphate (or glycerone phosphate) from glycolysis is used by the cytosolic enzyme glycerol-3-phosphate dehydrogenase [NAD(+)] to synthesize sn-glycerol 3-phosphate. Second, the mitochondrial outer membrane enzyme glycerol-3-phosphate acyltransferase esterifies an acyl-group to the sn-1 position of sn-glycerol 3-phosphate to form 1-acyl-sn-glycerol 3-phosphate (lysophosphatidic acid or LPA). Third, the enzyme 1-acyl-sn-glycerol-3-phosphate acyltransferase converts LPA into phosphatidic acid (PA or 1,2-diacyl-sn-glycerol 3-phosphate) by esterifying an acyl-group to the sn-2 position of the glycerol backbone. PA is then transferred to the inner mitochondrial membrane to continue cardiolipin synthesis. Fourth, magnesium-dependent phosphatidate cytidylyltransferase catalyzes the conversion of PA into CDP-diacylglycerol. Fifth, CDP-diacylglycerol--glycerol-3-phosphate 3-phosphatidyltransferase synthesizes phosphatidylglycerophosphate (PGP). Sixth, phosphatidylglycerophosphatase and protein-tyrosine phosphatase dephosphorylates PGP to form phosphatidylglycerol (PG). Last, cardiolipin synthase catalyzes the synthesis of cardiolipin by transferring a phosphatidyl group from a second CDP-diacylglycerol to PG. It requires a divalent metal cation cofactor.

## References
PMID 15057822, PMID 22673903, PMID 15489334, PMID 15632090